Starch and sucrose metabolism in Escherichia coli O157:H7 str. Sakai
Subsystem of AGORA 1.03 Escherichia coli O157:H7 str. Sakai, a genome-scale metabolic model of Escherichia coli O157:H7 str. Sakai. It holds 21 reactions and 16 genes.

1. Amylomaltase (maltotriose) (AMALT1), EC 2.4.1.25
   Maltose + maltotriose → D-glucose + Maltotetraose  (cytosol)
   Genes: 386585.9.peg.4448

2. Maltose phosphorylase (MLTP4)
   Maltose + hydrogenphosphate ⇌ beta D-Glucose 1-phosphate + D-glucose  (cytosol)
   Genes: 386585.9.peg.2000

3. alpha,alpha-Trehalose:orthophosphate beta-D-glucosyltransferase (TREGLUDR2)
   hydrogenphosphate + Trehalose ⇌ beta D-Glucose 1-phosphate + D-glucose  (cytosol)
   Genes: 386585.9.peg.2000

4. Amylomaltase (maltotetraose) (AMALT2), EC 2.4.1.25
   Maltose + Maltotetraose → D-glucose + maltopentaose  (cytosol)
   Genes: 386585.9.peg.4448

5. Amylomaltase (maltopentaose) (AMALT3), EC 2.4.1.25
   Maltose + maltopentaose → D-glucose + Maltohexaose  (cytosol)
   Genes: 386585.9.peg.4448

6. Amylomaltase (maltohexaose) (AMALT4), EC 2.4.1.25
   Maltose + Maltohexaose → D-glucose + maltoheptaose  (cytosol)
   Genes: 386585.9.peg.4448

7. Maltodextrin phosphorylase (maltoheptaose) (MLTP3), EC 2.4.1.1
   maltoheptaose + hydrogenphosphate ⇌ D-Glucose 1-phosphate + Maltohexaose  (cytosol)
   Genes: 386585.9.peg.4449

8. Glycogen phosphorylase (GLCP3)
   Glycogen + proton + hydrogenphosphate ⇌ D-Glucose 1-phosphate + glycogen(n-1)  (cytosol)
   Genes: 386585.9.peg.4449 or 386585.9.peg.4464

9. Maltodextrin phosphorylase (maltopentaose) (MLTP1), EC 2.4.1.1
   maltopentaose + hydrogenphosphate ⇌ D-Glucose 1-phosphate + Maltotetraose  (cytosol)
   Genes: 386585.9.peg.4449

10. Maltodextrin phosphorylase (maltohexaose) (MLTP2), EC 2.4.1.1
   Maltohexaose + hydrogenphosphate ⇌ D-Glucose 1-phosphate + maltopentaose  (cytosol)
   Genes: 386585.9.peg.4449

11. Glycogen synthase ADPGlc (GLCS3)
   ADP alpha-D-glucoside(2-) + glycogen(n-1) ⇌ ADP + Glycogen  (cytosol)
   Genes: 386585.9.peg.4465

12. 1,4-beta-D-Glucan glucohydrolase, reversible (BGLAr)
   cellobiose + Water ⇌ 2 beta D-glucose  (cytosol)
   Genes: 386585.9.peg.3143

13. beta-fructofuranosidase (FFSD), EC 3.2.1.26
   Water + Sucrose 6-phosphate → D-Fructose + D-Glucose 6-phosphate  (cytosol)
   Genes: 386585.9.peg.3386

14. alpha,alpha-trehalose-phosphate synthase (UDP-forming) (TRE6PS), EC 2.4.1.15
   D-Glucose 6-phosphate + UDPglucose → proton + alpha,alpha-Trehalose 6-phosphate + UDP  (cytosol)
   Genes: 386585.9.peg.2730

15. trehalose-6-phosphate hydrolase (TRE6PH), EC 3.2.1.122, 3.2.1.93
   Water + alpha,alpha-Trehalose 6-phosphate → D-Glucose 6-phosphate + D-glucose  (cytosol)
   Genes: 386585.9.peg.5454

16. trehalose-phosphatase (TRE6PP), EC 3.1.3.12
   Water + alpha,alpha-Trehalose 6-phosphate → hydrogenphosphate + Trehalose  (cytosol)
   Genes: 386585.9.peg.2731

17. Alpha, Alpha-Trehalase (TREH), EC 3.2.1.28
   Water + Trehalose → 2 D-glucose  (cytosol)
   Genes: 386585.9.peg.1799 or 386585.9.peg.4598

18. Alpha-Glucosidase (MALT), EC 3.2.1.20
   Water + Maltose → 2 D-glucose  (cytosol)
   Genes: 386585.9.peg.553

19. maltose-6-phosphate hydrolase (MALT6PH)
   Water + Maltose 6-phosphate → D-Glucose 6-phosphate + D-glucose  (cytosol)
   Genes: 386585.9.peg.4828

20. maltose O-acetyltransferase (MALTATr), EC 2.3.1.79
   Acetyl-CoA + Maltose ⇌ Acetyl-maltose + Coenzyme A  (cytosol)
   Genes: 386585.9.peg.617

21. UDPglucose Pyrophosphohydrolase (UDPGP), EC 3.6.1.45, 3.6.1.8, 3.6.1.9
   Water + UDPglucose → D-Glucose 1-phosphate + 2 proton + UMP  (cytosol)
   Genes: 386585.9.peg.640

Genes: 386585.9.peg.4448, 386585.9.peg.3143, 386585.9.peg.3386, 386585.9.peg.4449, 386585.9.peg.4464, 386585.9.peg.4465, 386585.9.peg.553, 386585.9.peg.4828, 386585.9.peg.617, 386585.9.peg.2000, 386585.9.peg.5454, 386585.9.peg.2731, 386585.9.peg.2730, 386585.9.peg.1799, 386585.9.peg.4598, 386585.9.peg.640